Arachidonic acid metabolism in Toxoplasma gondii ME49
Subsystem of model_Tgondii_diamond (BioSystemsUM/merlinv4_paper), a genome-scale metabolic model of Toxoplasma gondii ME49. It holds 14 reactions and 8 genes.

reaction | equation | compartment | EC | gene rule | PMID
Prostaglandin F2alpha + NADP+ <=> Prostaglandin E2 + NADPH + H+ | NADP+ + Prostaglandin F2alpha <-> Prostaglandin E2 + H+ + NADPH | inside | 1.1.1.184, 1.1.1.189 | TGME49_290890 or TGME49_290890 or TGME49_306450 | -
Prostaglandin H2 <=> Prostaglandin E2 | Prostaglandin H2 <-> Prostaglandin E2 | inside | 5.3.99.3 | TGME49_304660 or TGME49_249630 | -
Phosphatidylcholine + H2O <=> 1-Acyl-sn-glycero-3-phosphocholine + Arachidonate | H2O + Phosphatidylcholine <-> 1-Acyl-sn-glycero-3-phosphocholine + Arachidonate | inside | 3.1.1.4 | TGME49_261230 or TGME49_309210 or TGME49_216680 | -
Arachidonate + Oxygen + NADPH + H+ <=> 11,12-EET + NADP+ + H2O | Oxygen + H+ + NADPH + Arachidonate <-> H2O + NADP+ + 11,12-EET | inside | 1.14.14.1 | TGME49_315770 | -
Arachidonate + Oxygen + NADPH + H+ <=> 14,15-EET + NADP+ + H2O | Oxygen + H+ + NADPH + Arachidonate <-> H2O + NADP+ + 14,15-EET | inside | 1.14.14.1 | TGME49_315770 | -
Arachidonate + [Reduced NADPH---hemoprotein reductase] + Oxygen <=> 19(S)-HETE + [Oxidized NADPH---hemoprotein reductase] + H2O | Oxygen + Arachidonate + [Reduced NADPH---hemoprotein reductase] <-> H2O + [Oxidized NADPH---hemoprotein reductase] + 19(S)-HETE | inside | 1.14.14.80, 1.14.14.1 | TGME49_315770 | -
Arachidonate + Oxygen + NADPH + H+ <=> 16(R)-HETE + NADP+ + H2O | Oxygen + H+ + NADPH + Arachidonate <-> H2O + 16(R)-HETE + NADP+ | inside | 1.14.14.1 | TGME49_315770 | -
Arachidonate + Oxygen + NADPH + H+ <=> 5,6-EET + NADP+ + H2O | Oxygen + H+ + NADPH + Arachidonate <-> 5,6-EET + H2O + NADP+ | inside | 1.14.14.1 | TGME49_315770 | -
Arachidonate + Oxygen + NADPH + H+ <=> 8,9-EET + NADP+ + H2O | Oxygen + H+ + NADPH + Arachidonate <-> H2O + 8,9-EET + NADP+ | inside | 1.14.14.1 | TGME49_315770 | -
15(S)-HPETE <=> 11H-14,15-EETA | 15(S)-HPETE <-> 11H-14,15-EETA | inside | 1.14.14.1 | TGME49_315770 | -
11H-14,15-EETA + H2O <=> 11,14,15-THETA | H2O + 11H-14,15-EETA <-> 11,14,15-THETA | inside | 1.14.14.1 | TGME49_315770 | -
15(S)-HPETE <=> 15H-11,12-EETA | 15(S)-HPETE <-> 15H-11,12-EETA | inside | 1.14.14.1 | TGME49_315770 | -
15H-11,12-EETA + H2O <=> 11,12,15-THETA | 15H-11,12-EETA + H2O <-> 11,12,15-THETA | inside | 1.14.14.1 | TGME49_315770 | -
Prostaglandin F2alpha + NAD+ <=> 15-Keto-prostaglandin F2alpha + NADH + H+ | NAD+ + Prostaglandin F2alpha <-> 15-Keto-prostaglandin F2alpha + H+ + NADH | inside | 1.1.1.196, 1.1.1.141 | TGME49_290890 | -

Genes: TGME49_315770, TGME49_290890, TGME49_306450, TGME49_304660, TGME49_249630, TGME49_261230, TGME49_309210, TGME49_216680